Citric Acid Cycle in Escherichia coli str. K-12 substr. MG1655
Subsystem of iJO1366_updated (auz107/DS_Lab), a genome-scale metabolic model of Escherichia coli str. K-12 substr. MG1655. It holds 14 reactions and 22 genes.

reaction | equation | compartment | EC | gene rule | PMID
fumarate reductase | 2-Demethylmenaquinol 8 + Fumarate -> 2-Demethylmenaquinone 8 + Succinate | cytoplasm | 1.3.99.1 | frdD and frdC and frdB and frdA | -
succinyl-CoA synthetase (ADP-forming) | ATP + CoA + Succinate <-> ADP + Phosphate + Succinyl-CoA | cytoplasm | 6.2.1.5 | sucC and sucD | -
fumarase | Fumarate + H2O <-> L-Malate | cytoplasm | 4.2.1.2 | fumA or fumB or fumC | -
malate dehydrogenase | L-Malate + NAD+ <-> H+ + NADH + Oxaloacetate | cytoplasm | 1.1.1.37 | mdh | -
citrate synthase | Acetyl-CoA + H2O + Oxaloacetate -> Citrate + CoA + H+ | cytoplasm | 2.3.3.1, 2.3.3.16, 2.3.3.3 | gltA | -
aconitase (half-reaction A, Citrate hydro-lyase) | Citrate <-> cis-Aconitate + H2O | cytoplasm | 4.2.1.3 | acnB or acnA | -
aconitase (half-reaction B, Isocitrate hydro-lyase) | cis-Aconitate + H2O <-> Isocitrate | cytoplasm | 4.2.1.3 | acnB or acnA | -
isocitrate dehydrogenase (NADP) | Isocitrate + NADP+ <-> 2-Oxoglutarate + CO2 + NADPH | cytoplasm | 1.1.1.42 | icd | -
2-Oxogluterate dehydrogenase | 2-Oxoglutarate + CoA + NAD+ -> CO2 + NADH + Succinyl-CoA | cytoplasm | 1.2.1.52, 1.2.4.2, 1.8.1.4 | lpd and sucA and sucB | -
Citrate lyase | Citrate -> Acetate + Oxaloacetate | cytoplasm | 4.1.3.6 | (citF and citE and citD) and citX | -
Malate dehydrogenase (ubiquinone 8 as acceptor) | L-Malate + Ubiquinone-8 -> Oxaloacetate + Ubiquinol-8 | cytoplasm | 1.1.99.16 | mqo | -
Malate dehydrogenase (menaquinone 8 as acceptor) | L-Malate + Menaquinone 8 -> Menaquinol 8 + Oxaloacetate | cytoplasm | 1.1.99.16 | mqo | -
fumarate reductase | Fumarate + Menaquinol 8 -> Menaquinone 8 + Succinate | cytoplasm | 1.3.99.1 | frdD and frdC and frdB and frdA | -
malate oxidase | L-Malate + O2 -> Hydrogen peroxide + Oxaloacetate | cytoplasm | 1.1.3.3 | - | -

Genes: acnB, acnA, lpd, sucA, sucB, citF, citE, citD, citX, gltA, frdD, frdC, frdB, frdA, fumA, fumB, fumC, icd, mdh, mqo, sucC, sucD